One subsystem of BbovisT2Bo (maureencarey/paradigm), a genome-scale metabolic model of an organism or community that the file does not name: 30 reactions and 2 genes.
The model file names no subsystems; reactions are grouped by the subsystem or pathway that their identifiers have in BiGG, VMH, KEGG or MetaCyc, so a group may be only a fragment of its pathway.

reaction | equation | compartment | EC | gene rule | PMID
B-ketoacyl synthetase (Iso-C14:0) | 14 H+ + Isobutyryl-CoA + 5 Malonyl CoA C24H33N7O19P3S + 10 NADPH -> 5 CO2 + 6 CoA + Fatty acid (Iso-C14:0) + 4 H2O + 10 NADP+ | cytosol | 2.3.1.41 | BBOV_III007020-t26_1-p1 | -
B-ketoacyl synthetase (Iso-C15:0) | 14 H+ + Isovaleryl-CoA + 5 Malonyl CoA C24H33N7O19P3S + 10 NADPH -> 5 CO2 + 6 CoA + Fatty acid (Iso-C15:0) + 4 H2O + 10 NADP+ | cytosol | 2.3.1.41 | BBOV_III007020-t26_1-p1 | -
B-ketoacyl synthetase (Iso-C16:1) | 16 H+ + Isobutyryl-CoA + 6 Malonyl CoA C24H33N7O19P3S + 11 NADPH -> 6 CO2 + 7 CoA + Fatty acid (Iso-C16:1) + 5 H2O + 11 NADP+ | cytosol | 2.3.1.41 | BBOV_III007020-t26_1-p1 | -
B-ketoacyl synthetase (Iso-C16:0) | 17 H+ + Isobutyryl-CoA + 6 Malonyl CoA C24H33N7O19P3S + 12 NADPH -> 6 CO2 + 7 CoA + Fatty acid (iso-C16:0) + 5 H2O + 12 NADP+ | cytosol | 2.3.1.41 | BBOV_III007020-t26_1-p1 | -
B-ketoacyl synthetase (n-C16:1) | Acetyl-CoA + 19 H+ + 7 Malonyl CoA C24H33N7O19P3S + 13 NADPH -> 7 CO2 + 8 CoA + 6 H2O + Hexadecenoate (n-C16:1) + 13 NADP+ | cytosol | - | BBOV_III007020-t26_1-p1 | -
Fatty acid biosynthesis (n-C10:0) | Acetoacetyl-ACP + 11 H+ + 3 Malonyl-[acyl-carrier protein] + 8 NADPH -> 3 Acyl carrier protein + 3 CO2 + Decanoyl-ACP (n-C10:0ACP) + 4 H2O + 8 NADP+ | cytosol | - | BBOV_III007020-t26_1-p1 | -
Fatty acid biosynthesis (n-C12:0) | Decanoyl-ACP (n-C10:0ACP) + 3 H+ + Malonyl-[acyl-carrier protein] + 2 NADPH -> Acyl carrier protein + CO2 + Dodecanoyl-ACP (n-C12:0ACP) + H2O + 2 NADP+ | cytosol | - | BBOV_III007020-t26_1-p1 | -
Fatty acid biosynthesis (n-C14:1) | Dodecanoyl-ACP (n-C12:0ACP) + 2 H+ + Malonyl-[acyl-carrier protein] + NADPH -> Acyl carrier protein + CO2 + H2O + NADP+ + Cis-tetradec-7-enoyl-[acyl-carrier protein] (n-C14:1) | cytosol | - | BBOV_III007020-t26_1-p1 | -
Fatty acid biosynthesis (n-C14:0) | Dodecanoyl-ACP (n-C12:0ACP) + 3 H+ + Malonyl-[acyl-carrier protein] + 2 NADPH -> Acyl carrier protein + CO2 + H2O + Myristoyl-ACP (n-C14:0ACP) + 2 NADP+ | cytosol | - | BBOV_III007020-t26_1-p1 | -
Fatty acid biosynthesis (n-C16:0) | 3 H+ + Malonyl-[acyl-carrier protein] + Myristoyl-ACP (n-C14:0ACP) + 2 NADPH -> Acyl carrier protein + CO2 + H2O + 2 NADP+ + Palmitoyl-ACP (n-C16:0ACP) | cytosol | - | BBOV_III007020-t26_1-p1 | -
3-hydroxy-octadecanoyl-ACP synthesis | 2 H+ + Malonyl-[acyl-carrier protein] + NADPH + Palmitoyl-ACP (n-C16:0ACP) -> (R)-3-Hydroxyoctadecanoyl-[acyl-carrier protein] + Acyl carrier protein + CO2 + NADP+ | cytosol | - | BBOV_III007020-t26_1-p1 | -
Fatty acid biosynthesis (n-C18:1) | 2 H+ + Malonyl-[acyl-carrier protein] + NADPH + Palmitoyl-ACP (n-C16:0ACP) -> Acyl carrier protein + CO2 + H2O + NADP+ + Cis-octadec-11-enoyl-[acyl-carrier protein] (n-C18:1) | cytosol | - | BBOV_III007020-t26_1-p1 | -
Fatty acid biosynthesis (n-C18:0) | 3 H+ + Malonyl-[acyl-carrier protein] + 2 NADPH + Palmitoyl-ACP (n-C16:0ACP) -> Acyl carrier protein + CO2 + H2O + 2 NADP+ + Octadecanoyl-ACP (n-C18:0ACP) | cytosol | - | BBOV_III007020-t26_1-p1 | -
Fatty acid biosynthesis (n-C20:0) | 3 H+ + Malonyl-[acyl-carrier protein] + 2 NADPH + Octadecanoyl-ACP (n-C18:0ACP) -> Acyl carrier protein + Eicosanoyl-ACP (n-C20:0) + CO2 + H2O + 2 NADP+ | cytosol | - | BBOV_III007020-t26_1-p1 | -
Fatty acid biosynthesis (n-C22:0) | Eicosanoyl-ACP (n-C20:0) + 3 H+ + Malonyl-[acyl-carrier protein] + 2 NADPH -> Acyl carrier protein + Docosanoyl-ACP (n-C22:0) + CO2 + H2O + 2 NADP+ | cytosol | - | BBOV_III007020-t26_1-p1 | -
Fatty acid biosynthesis (n-C24:0) | Docosanoyl-ACP (n-C22:0) + 3 H+ + Malonyl-[acyl-carrier protein] + 2 NADPH -> Acyl carrier protein + CO2 + H2O + Tetracosanoyl-ACP (n-C24:0) + 2 NADP+ | cytosol | - | BBOV_III007020-t26_1-p1 | -
Fatty acid biosynthesis (n-C22:1) | Eicosanoyl-ACP (n-C20:0) + 2 H+ + Malonyl-[acyl-carrier protein] + NADPH -> Acyl carrier protein + Dosa-11-enoyl-ACP (n-C20:1) + CO2 + H2O + NADP+ | cytosol | - | BBOV_III007020-t26_1-p1 | -
Fatty acid biosynthesis (n-C20:1) | 2 H+ + Malonyl-[acyl-carrier protein] + NADPH + Octadecanoyl-ACP (n-C18:0ACP) -> Acyl carrier protein + Cis-eicosa-11-enoyl-[acyl-carrier protein] (n-C20:1) + CO2 + H2O + NADP+ | cytosol | - | BBOV_III007020-t26_1-p1 | -
Fatty acid biosynthesis (n-C18:2) | H+ + Malonyl-[acyl-carrier protein] + Palmitoyl-ACP (n-C16:0ACP) -> Acyl carrier protein + CO2 + H2O + Octadecynoyl ACP n C182ACP | cytosol | - | BBOV_III007020-t26_1-p1 | -
Fatty acid biosynthesis (n-C16:1) | 2 H+ + Malonyl-[acyl-carrier protein] + Myristoyl-ACP (n-C14:0ACP) + NADPH -> Acyl carrier protein + CO2 + H2O + Cis-hexadec-9-enoyl-[acyl-carrier protein] (n-C16:1) + NADP+ | cytosol | - | BBOV_III007020-t26_1-p1 | -
3-hydroxy-palmetoyl-ACP synthesis | 2 H+ + Malonyl-[acyl-carrier protein] + Myristoyl-ACP (n-C14:0ACP) + NADPH -> R-3-hydroxypalmitoyl-[acyl-carrier protein] + Acyl carrier protein + CO2 + NADP+ | cytosol | - | BBOV_III007020-t26_1-p1 | -
B-ketoacyl synthetase (Anteiso-C17:1) | 2-Methylbutanoyl-CoA + 16 H+ + 6 Malonyl CoA C24H33N7O19P3S + 11 NADPH -> 6 CO2 + 7 CoA + Fatty acid (Anteiso-C17:1) + 5 H2O + 11 NADP+ | cytosol | 2.3.1.41 | BBOV_III007020-t26_1-p1 | -
B-ketoacyl synthetase (Iso-C17:0) | 17 H+ + Isovaleryl-CoA + 6 Malonyl CoA C24H33N7O19P3S + 12 NADPH -> 6 CO2 + 7 CoA + Fatty acid (Iso-C17:0) + 5 H2O + 12 NADP+ | cytosol | 2.3.1.41 | BBOV_III007020-t26_1-p1 | -
B-ketoacyl synthetase (octadecanoate) | Acetyl-CoA + 23 H+ + 8 Malonyl CoA C24H33N7O19P3S + 16 NADPH -> 8 CO2 + 9 CoA + 7 H2O + 16 NADP+ + Octadecanoate (n-C18:0) | cytosol | 2.3.1.41 | BBOV_III007020-t26_1-p1 | -
B-ketoacyl synthetase (n-C18:1) | Acetyl-CoA + 22 H+ + 8 Malonyl CoA C24H33N7O19P3S + 15 NADPH -> 8 CO2 + 9 CoA + 7 H2O + 15 NADP+ + Octadecenoate (n-C18:1) | cytosol | - | BBOV_III007020-t26_1-p1 | -
B-ketoacyl synthetase (Anteiso-C15:0) | 2-Methylbutanoyl-CoA + 14 H+ + 5 Malonyl CoA C24H33N7O19P3S + 10 NADPH -> 5 CO2 + 6 CoA + Fatty acid (Anteiso-C15:0) + 4 H2O + 10 NADP+ | cytosol | 2.3.1.41 | BBOV_III007020-t26_1-p1 | -
Trans-2-enoyl-CoA reductase (18:0) (NADPH) | H+ + NADPH + Trans-Octadec-2-enoyl-CoA -> NADP+ + Stearoyl-CoA (n-C18:0CoA) | cytosol | 1.3.1.93, 1.3.1.38 | BBOV_III001830-t26_1-p1 | -
B-ketoacyl synthetase (Anteiso-C17:0) | 2-Methylbutanoyl-CoA + 17 H+ + 6 Malonyl CoA C24H33N7O19P3S + 12 NADPH -> 6 CO2 + 7 CoA + Fatty acid (Anteiso-C17:0) + 5 H2O + 12 NADP+ | cytosol | 2.3.1.41 | BBOV_III007020-t26_1-p1 | -
B-ketoacyl synthetase (Iso-C17:1) | 16 H+ + Isovaleryl-CoA + 6 Malonyl CoA C24H33N7O19P3S + 11 NADPH -> 6 CO2 + 7 CoA + Fatty acid (Iso-C17:1) + 5 H2O + 11 NADP+ | cytosol | 2.3.1.41 | BBOV_III007020-t26_1-p1 | -
Butyrate Coenzyme A Ligase | ATP + CoA + Decanoate (n-C10:0) -> AMP + Decanoyl-CoA (n-C10:0CoA) + Diphosphate | cytosol | - | - | -

Genes: BBOV_III007020-t26_1-p1, BBOV_III001830-t26_1-p1

Subsystem: Fatty acid synthesis